Pathway: Fatty acid biosynthesis - Dokdonia sp. MED134
KEGG pathway dok00061
Organism: Dokdonia sp. MED134 (Prokaryotes > Bacteria > Bacteroidota > Dokdonia)
Derived from the reference map by orthology, which does not show that the pathway is active here.
Class: Metabolism > Lipid metabolism

Fatty acid biosynthesis, elongation (module M00083, complete in this genome):
1. Acetyl-[acyl-carrier protein] + Malonyl-[acyl-carrier protein] => Acetoacetyl-[acp]. Acetyl-[acyl-carrier protein] + Malonyl-[acyl-carrier protein] <=> Acetoacetyl-[acp] + CO2 + Acyl-carrier protein (R04355, EC 2.3.1.179). Catalysed by 3-oxoacyl-[acyl-carrier-protein] synthase II: fabB (MED134_04729), fabF3 (MED134_09066).
2. Acetoacetyl-[acp] <=> (3R)-3-Hydroxybutanoyl-[acyl-carrier protein]. (3R)-3-Hydroxybutanoyl-[acyl-carrier protein] + NADP+ <=> Acetoacetyl-[acp] + NADPH + H+ (R04533, EC 1.1.1.100). Catalysed by 3-oxoacyl-[acyl-carrier protein] reductase: MED134_04844, MED134_12906, MED134_14271.
3. (3R)-3-Hydroxybutanoyl-[acyl-carrier protein] <=> But-2-enoyl-[acyl-carrier protein]. (3R)-3-Hydroxybutanoyl-[acyl-carrier protein] <=> But-2-enoyl-[acyl-carrier protein] + H2O (R04428, EC 4.2.1.59). Catalysed by 3-hydroxyacyl-[acyl-carrier-protein] dehydratase: fabZ (MED134_04724); UDP-3-O-[3-hydroxymyristoyl] N-acetylglucosamine deacetylase / 3-hydroxyacyl-[acyl-carrier-protein] dehydratase: lpxC (MED134_04814).
4. But-2-enoyl-[acyl-carrier protein] <=> Butyryl-[acp]. Butyryl-[acp] + NAD+ <=> But-2-enoyl-[acyl-carrier protein] + NADH + H+ (R04429, EC 1.3.1.9). Catalysed by enoyl-[acyl-carrier protein] reductase I: fabI (MED134_02130); enoyl-[acyl-carrier protein] reductase II: MED134_03989. Alternatively: Butyryl-[acp] + NADP+ <=> But-2-enoyl-[acyl-carrier protein] + NADPH + H+ (R04430, EC 1.3.1.10, 1.3.1.104). Catalysed by enoyl-[acyl-carrier protein] reductase I: fabI; enoyl-[acyl-carrier protein] reductase III: MED134_04719.
5. Butyryl-[acp] + Malonyl-[acyl-carrier protein] => 3-Oxohexanoyl-[acp]. Butyryl-[acp] + Malonyl-[acyl-carrier protein] <=> 3-Oxohexanoyl-[acp] + CO2 + Acyl-carrier protein (R04952, EC 2.3.1.179). Catalysed by 3-oxoacyl-[acyl-carrier-protein] synthase II: fabB, fabF3.
6. 3-Oxohexanoyl-[acp] <=> (3R)-3-Hydroxyhexanoyl-[acyl-carrier protein]. (3R)-3-Hydroxyhexanoyl-[acyl-carrier protein] + NADP+ <=> 3-Oxohexanoyl-[acp] + NADPH + H+ (R04953, EC 1.1.1.100). Catalysed by 3-oxoacyl-[acyl-carrier protein] reductase: MED134_04844, MED134_12906, MED134_14271.
7. (3R)-3-Hydroxyhexanoyl-[acyl-carrier protein] <=> trans-Hex-2-enoyl-[acp]. (3R)-3-Hydroxyhexanoyl-[acyl-carrier protein] <=> trans-Hex-2-enoyl-[acp] + H2O (R04954, EC 4.2.1.59). Catalysed by 3-hydroxyacyl-[acyl-carrier-protein] dehydratase: fabZ; UDP-3-O-[3-hydroxymyristoyl] N-acetylglucosamine deacetylase / 3-hydroxyacyl-[acyl-carrier-protein] dehydratase: lpxC.
8. trans-Hex-2-enoyl-[acp] <=> Hexanoyl-[acp]. Hexanoyl-[acp] + NAD+ <=> trans-Hex-2-enoyl-[acp] + NADH + H+ (R04955, EC 1.3.1.9). Catalysed by enoyl-[acyl-carrier protein] reductase I: fabI; enoyl-[acyl-carrier protein] reductase II: MED134_03989. Alternatively: Hexanoyl-[acp] + NADP+ <=> trans-Hex-2-enoyl-[acp] + NADPH + H+ (R04956, EC 1.3.1.10, 1.3.1.104). Catalysed by enoyl-[acyl-carrier protein] reductase I: fabI; enoyl-[acyl-carrier protein] reductase III: MED134_04719.
9. Hexanoyl-[acp] + Malonyl-[acyl-carrier protein] => 3-Oxooctanoyl-[acp]. Hexanoyl-[acp] + Malonyl-[acyl-carrier protein] <=> 3-Oxooctanoyl-[acp] + CO2 + Acyl-carrier protein (R04957, EC 2.3.1.179). Catalysed by 3-oxoacyl-[acyl-carrier-protein] synthase II: fabB, fabF3.
10. 3-Oxooctanoyl-[acp] <=> (3R)-3-Hydroxyoctanoyl-[acyl-carrier protein]. (3R)-3-Hydroxyoctanoyl-[acyl-carrier protein] + NADP+ <=> 3-Oxooctanoyl-[acp] + NADPH + H+ (R04536, EC 1.1.1.100). Catalysed by 3-oxoacyl-[acyl-carrier protein] reductase: MED134_04844, MED134_12906, MED134_14271.
11. (3R)-3-Hydroxyoctanoyl-[acyl-carrier protein] <=> trans-Oct-2-enoyl-[acp]. (3R)-3-Hydroxyoctanoyl-[acyl-carrier protein] <=> trans-Oct-2-enoyl-[acp] + H2O (R04537, EC 4.2.1.59). Catalysed by 3-hydroxyacyl-[acyl-carrier-protein] dehydratase: fabZ; UDP-3-O-[3-hydroxymyristoyl] N-acetylglucosamine deacetylase / 3-hydroxyacyl-[acyl-carrier-protein] dehydratase: lpxC.
12. trans-Oct-2-enoyl-[acp] <=> Octanoyl-[acp]. Octanoyl-[acp] + NAD+ <=> trans-Oct-2-enoyl-[acp] + NADH + H+ (R04958, EC 1.3.1.9). Catalysed by enoyl-[acyl-carrier protein] reductase I: fabI; enoyl-[acyl-carrier protein] reductase II: MED134_03989. Alternatively: Octanoyl-[acp] + NADP+ <=> trans-Oct-2-enoyl-[acp] + NADPH + H+ (R04959, EC 1.3.1.10, 1.3.1.104). Catalysed by enoyl-[acyl-carrier protein] reductase I: fabI; enoyl-[acyl-carrier protein] reductase III: MED134_04719.
13. Octanoyl-[acp] + Malonyl-[acyl-carrier protein] => 3-Oxodecanoyl-[acp]. Octanoyl-[acp] + Malonyl-[acyl-carrier protein] <=> 3-Oxodecanoyl-[acp] + CO2 + Acyl-carrier protein (R04960, EC 2.3.1.179). Catalysed by 3-oxoacyl-[acyl-carrier-protein] synthase II: fabB, fabF3.
14. 3-Oxodecanoyl-[acp] <=> (3R)-3-Hydroxydecanoyl-[acyl-carrier protein]. (3R)-3-Hydroxydecanoyl-[acyl-carrier protein] + NADP+ <=> 3-Oxodecanoyl-[acp] + NADPH (R04534, EC 1.1.1.100). Catalysed by 3-oxoacyl-[acyl-carrier protein] reductase: MED134_04844, MED134_12906, MED134_14271.
15. (3R)-3-Hydroxydecanoyl-[acyl-carrier protein] <=> trans-Dec-2-enoyl-[acp]. (3R)-3-Hydroxydecanoyl-[acyl-carrier protein] <=> trans-Dec-2-enoyl-[acp] + H2O (R04535, EC 4.2.1.59). Catalysed by 3-hydroxyacyl-[acyl-carrier-protein] dehydratase: fabZ; UDP-3-O-[3-hydroxymyristoyl] N-acetylglucosamine deacetylase / 3-hydroxyacyl-[acyl-carrier-protein] dehydratase: lpxC.
16. trans-Dec-2-enoyl-[acp] <=> Decanoyl-[acp]. Decanoyl-[acp] + NAD+ <=> trans-Dec-2-enoyl-[acp] + NADH + H+ (R04961, EC 1.3.1.9). Catalysed by enoyl-[acyl-carrier protein] reductase I: fabI; enoyl-[acyl-carrier protein] reductase II: MED134_03989. Alternatively: Decanoyl-[acp] + NADP+ <=> trans-Dec-2-enoyl-[acp] + NADPH + H+ (R04962, EC 1.3.1.10, 1.3.1.104). Catalysed by enoyl-[acyl-carrier protein] reductase I: fabI; enoyl-[acyl-carrier protein] reductase III: MED134_04719.
17. Decanoyl-[acp] + Malonyl-[acyl-carrier protein] => 3-Oxododecanoyl-[acp]. Decanoyl-[acp] + Malonyl-[acyl-carrier protein] <=> 3-Oxododecanoyl-[acp] + CO2 + Acyl-carrier protein (R04963, EC 2.3.1.179). Catalysed by 3-oxoacyl-[acyl-carrier-protein] synthase II: fabB, fabF3.
18. 3-Oxododecanoyl-[acp] <=> (3R)-3-Hydroxydodecanoyl-[acyl-carrier protein]. (3R)-3-Hydroxydodecanoyl-[acyl-carrier protein] + NADP+ <=> 3-Oxododecanoyl-[acp] + NADPH + H+ (R04964, EC 1.1.1.100). Catalysed by 3-oxoacyl-[acyl-carrier protein] reductase: MED134_04844, MED134_12906, MED134_14271.
19. (3R)-3-Hydroxydodecanoyl-[acyl-carrier protein] <=> trans-Dodec-2-enoyl-[acp]. (3R)-3-Hydroxydodecanoyl-[acyl-carrier protein] <=> trans-Dodec-2-enoyl-[acp] + H2O (R04965, EC 4.2.1.59). Catalysed by 3-hydroxyacyl-[acyl-carrier-protein] dehydratase: fabZ; UDP-3-O-[3-hydroxymyristoyl] N-acetylglucosamine deacetylase / 3-hydroxyacyl-[acyl-carrier-protein] dehydratase: lpxC.
20. trans-Dodec-2-enoyl-[acp] <=> Dodecanoyl-[acyl-carrier protein]. Dodecanoyl-[acyl-carrier protein] + NAD+ <=> trans-Dodec-2-enoyl-[acp] + NADH + H+ (R04724, EC 1.3.1.9). Catalysed by enoyl-[acyl-carrier protein] reductase I: fabI; enoyl-[acyl-carrier protein] reductase II: MED134_03989. Alternatively: Dodecanoyl-[acyl-carrier protein] + NADP+ <=> trans-Dodec-2-enoyl-[acp] + NADPH + H+ (R04725, EC 1.3.1.10, 1.3.1.104). Catalysed by enoyl-[acyl-carrier protein] reductase I: fabI; enoyl-[acyl-carrier protein] reductase III: MED134_04719.
21. Dodecanoyl-[acyl-carrier protein] + Malonyl-[acyl-carrier protein] => 3-Oxotetradecanoyl-[acp]. Dodecanoyl-[acyl-carrier protein] + Malonyl-[acyl-carrier protein] <=> 3-Oxotetradecanoyl-[acp] + CO2 + Acyl-carrier protein (R04726, EC 2.3.1.179). Catalysed by 3-oxoacyl-[acyl-carrier-protein] synthase II: fabB, fabF3.
22. 3-Oxotetradecanoyl-[acp] <=> (3R)-3-Hydroxytetradecanoyl-[acyl-carrier protein]. (3R)-3-Hydroxytetradecanoyl-[acyl-carrier protein] + NADP+ <=> 3-Oxotetradecanoyl-[acp] + NADPH + H+ (R04566, EC 1.1.1.100). Catalysed by 3-oxoacyl-[acyl-carrier protein] reductase: MED134_04844, MED134_12906, MED134_14271.
23. (3R)-3-Hydroxytetradecanoyl-[acyl-carrier protein] <=> trans-Tetradec-2-enoyl-[acp]. (3R)-3-Hydroxytetradecanoyl-[acyl-carrier protein] <=> trans-Tetradec-2-enoyl-[acp] + H2O (R04568, EC 4.2.1.59). Catalysed by 3-hydroxyacyl-[acyl-carrier-protein] dehydratase: fabZ; UDP-3-O-[3-hydroxymyristoyl] N-acetylglucosamine deacetylase / 3-hydroxyacyl-[acyl-carrier-protein] dehydratase: lpxC.
24. trans-Tetradec-2-enoyl-[acp] <=> Tetradecanoyl-[acp]. Tetradecanoyl-[acp] + NAD+ <=> trans-Tetradec-2-enoyl-[acp] + NADH + H+ (R04966, EC 1.3.1.9). Catalysed by enoyl-[acyl-carrier protein] reductase I: fabI; enoyl-[acyl-carrier protein] reductase II: MED134_03989. Alternatively: Tetradecanoyl-[acp] + NADP+ <=> trans-Tetradec-2-enoyl-[acp] + NADPH + H+ (R04967, EC 1.3.1.10, 1.3.1.104). Catalysed by enoyl-[acyl-carrier protein] reductase I: fabI; enoyl-[acyl-carrier protein] reductase III: MED134_04719.
25. Tetradecanoyl-[acp] + Malonyl-[acyl-carrier protein] => 3-Oxohexadecanoyl-[acp]. Tetradecanoyl-[acp] + Malonyl-[acyl-carrier protein] <=> 3-Oxohexadecanoyl-[acp] + CO2 + Acyl-carrier protein (R04968, EC 2.3.1.179). Catalysed by 3-oxoacyl-[acyl-carrier-protein] synthase II: fabB, fabF3.
26. 3-Oxohexadecanoyl-[acp] <=> (3R)-3-Hydroxypalmitoyl-[acyl-carrier protein]. (3R)-3-Hydroxypalmitoyl-[acyl-carrier protein] + NADP+ <=> 3-Oxohexadecanoyl-[acp] + NADPH + H+ (R04543, EC 1.1.1.100). Catalysed by 3-oxoacyl-[acyl-carrier protein] reductase: MED134_04844, MED134_12906, MED134_14271.
27. (3R)-3-Hydroxypalmitoyl-[acyl-carrier protein] <=> trans-Hexadec-2-enoyl-[acp]. (3R)-3-Hydroxypalmitoyl-[acyl-carrier protein] <=> trans-Hexadec-2-enoyl-[acp] + H2O (R04544, EC 4.2.1.59). Catalysed by 3-hydroxyacyl-[acyl-carrier-protein] dehydratase: fabZ; UDP-3-O-[3-hydroxymyristoyl] N-acetylglucosamine deacetylase / 3-hydroxyacyl-[acyl-carrier-protein] dehydratase: lpxC.
28. trans-Hexadec-2-enoyl-[acp] <=> Hexadecanoyl-[acp]. Hexadecanoyl-[acp] + NAD+ <=> trans-Hexadec-2-enoyl-[acp] + NADH + H+ (R04969, EC 1.3.1.9). Catalysed by enoyl-[acyl-carrier protein] reductase I: fabI; enoyl-[acyl-carrier protein] reductase II: MED134_03989. Alternatively: Hexadecanoyl-[acp] + NADP+ <=> trans-Hexadec-2-enoyl-[acp] + NADPH + H+ (R04970, EC 1.3.1.10, 1.3.1.104). Catalysed by enoyl-[acyl-carrier protein] reductase I: fabI; enoyl-[acyl-carrier protein] reductase III: MED134_04719.

Fatty acid biosynthesis, initiation (module M00082, complete in this genome):
1. Acetyl-CoA <=> Malonyl-CoA. ATP + Acetyl-CoA + HCO3- <=> ADP + Orthophosphate + Malonyl-CoA (R00742, EC 6.4.1.2). Catalysed by acetyl-CoA carboxylase, biotin carboxylase subunit: accC (MED134_00655); acetyl-CoA carboxylase carboxyl transferase subunit alpha: accA (MED134_01520); acetyl-CoA carboxylase carboxyl transferase subunit beta: accD (MED134_01805); acetyl-CoA carboxylase biotin carboxyl carrier protein: accB (MED134_00650).
2. Malonyl-CoA => Malonyl-[acyl-carrier protein]. Malonyl-CoA + Acyl-carrier protein <=> CoA + Malonyl-[acyl-carrier protein] (R01626, EC 2.3.1.39). Catalysed by [acyl-carrier-protein] S-malonyltransferase: fabD (MED134_00055).
3. From the substrate of step 1: Acetyl-CoA => Acetyl-[acyl-carrier protein]. Reaction R01624. No gene is listed for this step.
4. Acetyl-[acyl-carrier protein] + Malonyl-[acyl-carrier protein] => Acetoacetyl-[acp]. Reaction R04355 (fabB, fabF3), as in step 1 of module M00083.
* Alternative to steps 3-4: Acetyl-CoA + Malonyl-[acyl-carrier protein] => Acetoacetyl-[acp]. Acetyl-CoA + Malonyl-[acyl-carrier protein] <=> Acetoacetyl-[acp] + CoA + CO2 (R10707, EC 2.3.1.180). Catalysed by 3-oxoacyl-[acyl-carrier-protein] synthase III: fabH3 (MED134_00645), fabH1 (MED134_03399), fabH5 (MED134_12131).

Further reactions:
* Hexadecanoic acid => Palmitoyl-CoA. ATP + Hexadecanoic acid + CoA <=> AMP + Palmitoyl-CoA + Diphosphate (R01280, EC 6.2.1.3). Catalysed by long-chain-fatty-acid---CoA ligase: fadD (MED134_05414).
* Acyl-[acyl-carrier protein] + Malonyl-[acyl-carrier protein] => 3-Oxoacyl-[acyl-carrier protein]. Acyl-[acyl-carrier protein] + Malonyl-[acyl-carrier protein] <=> 3-Oxoacyl-[acyl-carrier protein] + CO2 + Acyl-carrier protein (R02768, EC 2.3.1.179). Catalysed by 3-oxoacyl-[acyl-carrier-protein] synthase II: fabB, fabF3.
* 3-Oxoacyl-[acyl-carrier protein] <=> (3R)-3-Hydroxyacyl-[acyl-carrier protein]. (3R)-3-Hydroxyacyl-[acyl-carrier protein] + NADP+ <=> 3-Oxoacyl-[acyl-carrier protein] + NADPH + H+ (R02767, EC 1.1.1.100). Catalysed by 3-oxoacyl-[acyl-carrier protein] reductase: MED134_04844, MED134_12906, MED134_14271.
* (3R)-3-Hydroxyacyl-[acyl-carrier protein] <=> trans-2,3-Dehydroacyl-[acyl-carrier protein]. (3R)-3-Hydroxyacyl-[acyl-carrier protein] <=> trans-2,3-Dehydroacyl-[acyl-carrier protein] + H2O (R10208, EC 4.2.1.59). Catalysed by 3-hydroxyacyl-[acyl-carrier-protein] dehydratase: fabZ; UDP-3-O-[3-hydroxymyristoyl] N-acetylglucosamine deacetylase / 3-hydroxyacyl-[acyl-carrier-protein] dehydratase: lpxC.
* trans-2,3-Dehydroacyl-[acyl-carrier protein] <=> Acyl-[acyl-carrier protein]. Acyl-[acyl-carrier protein] + NAD+ <=> trans-2,3-Dehydroacyl-[acyl-carrier protein] + NADH + H+ (R01403, EC 1.3.1.9). Catalysed by enoyl-[acyl-carrier protein] reductase I: fabI; enoyl-[acyl-carrier protein] reductase II: MED134_03989.
* trans-2,3-Dehydroacyl-[acyl-carrier protein] <=> Acyl-[acyl-carrier protein]. Acyl-[acyl-carrier protein] + NADP+ <=> trans-2,3-Dehydroacyl-[acyl-carrier protein] + NADPH + H+ (R01404, EC 1.3.1.10, 1.3.1.104). Catalysed by enoyl-[acyl-carrier protein] reductase I: fabI; enoyl-[acyl-carrier protein] reductase III: MED134_04719.
* Hexadecanoyl-[acp] + Malonyl-[acyl-carrier protein] => 3-Oxostearoyl-[acp]. Hexadecanoyl-[acp] + Malonyl-[acyl-carrier protein] <=> 3-Oxostearoyl-[acp] + Acyl-carrier protein + CO2 (R07762, EC 2.3.1.179). Catalysed by 3-oxoacyl-[acyl-carrier-protein] synthase II: fabB, fabF3.
* 3-Oxostearoyl-[acp] <=> (3R)-3-Hydroxyoctadecanoyl-[acyl-carrier protein]. 3-Oxostearoyl-[acp] + NADPH + H+ <=> (3R)-3-Hydroxyoctadecanoyl-[acyl-carrier protein] + NADP+ (R07763, EC 1.1.1.100). Catalysed by 3-oxoacyl-[acyl-carrier protein] reductase: MED134_04844, MED134_12906, MED134_14271.
* (3R)-3-Hydroxyoctadecanoyl-[acyl-carrier protein] <=> (2E)-Octadecenoyl-[acp]. (3R)-3-Hydroxyoctadecanoyl-[acyl-carrier protein] <=> (2E)-Octadecenoyl-[acp] + H2O (R07764, EC 2.3.1.-, 4.2.1.-). Catalysed by 3-hydroxyacyl-[acyl-carrier-protein] dehydratase: fabZ.
* (2E)-Octadecenoyl-[acp] <=> Octadecanoyl-[acyl-carrier protein]. (2E)-Octadecenoyl-[acp] + NADH + H+ <=> Octadecanoyl-[acyl-carrier protein] + NAD+ (R07765, EC 1.3.1.9). Catalysed by enoyl-[acyl-carrier protein] reductase I: fabI; enoyl-[acyl-carrier protein] reductase II: MED134_03989.
* Long-chain fatty acid => Long-chain acyl-CoA. ATP + Long-chain fatty acid + CoA <=> AMP + Diphosphate + Long-chain acyl-CoA (R00390, EC 6.2.1.3). Catalysed by long-chain-fatty-acid---CoA ligase: fadD.

Other genes on the map:
* MED134_04734: acyl carrier protein [K02078]
* acpP (MED134_09071): acyl carrier protein [K02078]

Modules complete in this genome:
* beta-Oxidation, acyl-CoA synthesis (M00086)
* Fatty acid biosynthesis, initiation (M00082)
* Fatty acid biosynthesis, elongation (M00083)
